28188.12 (emmamglass/ProbioticsAndWomensHealth): Starch and sucrose metabolism
Organism: Capnocytophaga canimorsus
8 reactions and 9 genes.
The model file names no subsystems; reactions are grouped by the subsystem or pathway that their identifiers have in BiGG, VMH, KEGG or MetaCyc, so a group may be only a fragment of its pathway.
Gene identifiers with a prefix, such as ccm:Ccan_04060, appear to be sequence matches in KEGG and can belong to other species.

- Amylose + Glucose-1-phosphate ⇌ Phosphate + Starch in the cytosol. 1,4-alpha-D-Glucan:orthophosphate alpha-D-glucosyltransferase (EC 2.4.1.1), encoded by ccm:Ccan_04060 or cpf:CPF_1087.
- beta-D-Glucose 1-phosphate ⇌ beta-D-Glucose 6-phosphate in the cytosol. beta-D-Glucose 1-phosphate 1,6-phosphomutase (EC 5.4.2.6), encoded by ccm:Ccan_22400 or orh:Ornrh_1296.
- H2O + Sucrose ⇌ FRUCTOSE + ALPHA-D-GLUCOSE in the cytosol. R06088 (EC 3.2.1.20, 3.2.1.26, 3.2.1.48), encoded by arb:A9P82_00655.
- Maltose + H2O ⇌ 2 ALPHA-D-GLUCOSE in the cytosol. maltose glucohydrolase (EC 3.2.1.20), encoded by arb:A9P82_00655.
- beta-D-Glucose 1-phosphate + ALPHA-D-GLUCOSE → Phosphate + Maltose in the cytosol. Maltose:phosphate 1-beta-D-glucosyltransferase (EC 2.4.1.8), encoded by ccm:Ccan_22960.
- D-Glucoside + H2O ⇌ ROH + D-Glucose in the cytosol. D-Glucoside glucohydrolase (EC 3.2.1.21), encoded by ccyn:CGC48_06530 or bfs:BF9343_2818.
- CELB + H2O ⇌ 2 beta-D-Glucose in the cytosol. Cellobiose Glucohydrolase (EC 3.2.1.21), encoded by ccyn:CGC48_06530 or bfs:BF9343_2818.
- UDPglucuronate ⇌ UDPgalacturonate in the cytosol. UDP glucuronic epimerase (EC 5.1.3.6), encoded by deo:CAY53_10930.